A KEGG organism pathway
Organism: Thermoanaerobacterium thermosaccharolyticum M0795 (Prokaryotes > Bacteria > Clostridia > Thermoanaerobacterium)
Derived from the reference map by orthology, which does not show that the pathway is active here.

## Reactions
- Nitrogen => Ammonia. 16 ATP + Nitrogen + 8 Reduced ferredoxin + 8 H+ + 16 H2O <=> 16 Orthophosphate + 16 ADP + 8 Oxidized ferredoxin + 2 Ammonia + Hydrogen (R05185, EC 1.18.6.1). Catalysed by nitrogenase molybdenum-iron protein alpha chain: Thethe_01576, Thethe_01583, Thethe_01853; nitrogenase iron protein NifH: Thethe_01584, Thethe_01854; nitrogenase molybdenum-iron protein beta chain: Thethe_01575, Thethe_01582, Thethe_01852.

The pathway described above: Nitrogen cycle - Thermoanaerobacterium thermosaccharolyticum M0795
KEGG pathway tto01310
Class: Pathway map

## Modules complete in this genome
- Nitrogen fixation, nitrogen => ammonia (M00175)
